Aminopropylcadaverine Biosynthesis (SMP0470115)

Organism: Escherichia coli DH1
Category: Metabolite Pathway / Metabolic
Propagated by homology from SMP0002053

Description
Aminopropylcadaverine, a polyamine, is the final product of aminopropylcadaverine biosynthesis pathway. Polyamines are involved in protein synthesis, DNA and RNA related processes, as well as the facilitation of cell stress resistance and membrane integrity; therefore polyamines are essential for cell growth. In this pathway, L-lysine is produced by lysine biosynthesis, then lysine decarboxylase will convert L-lysine into cadaverine. In the final step, spermidine synthase will catalyze cadaverine and decarboxy-SAM to aminopropylcadaverine as well as 5'-Methylthioadenosine.

References
PMID 1556085, PMID 7610040, PMID 9278503, PMID 9226257, PMID 9339543, PMID 3316212, PMID 2666401, PMID 3526348